One subsystem of BiGGr 562_19202, a genome-scale metabolic model of Escherichia coli (genome 562.19202): 4 reactions and 6 genes.
The model file names no subsystems; reactions are grouped by the subsystem or pathway that their identifiers have in BiGG, VMH, KEGG or MetaCyc, so a group may be only a fragment of its pathway.

1. glutaminase, EC 1.4.1.13, 1.4.7.1, 3.5.1.2
   L-glutamine + H2O => L-glutamate(1-) + ammonium  (periplasm)
   Genes: ABAFGPLL_00807
   Rhea 15889

2. Glutamate Decarboxylase, EC 4.1.1.15
   L-glutamate(1-) + hydron => gamma-aminobutyric acid + CO2  (cytosol)
   Genes: ABAFGPLL_00244 or ABAFGPLL_02297
   Rhea 17785

3. glutamate synthase (NADPH), EC 1.4.1.13
   2-oxoglutarate(2-) + L-glutamine + hydron + NADPH(4-) => 2 L-glutamate(1-) + NADP(3-)  (cytosol)
   Genes: ABAFGPLL_00535 and ABAFGPLL_00536
   Rhea 15501

4. glutamine synthetase, EC 6.3.1.2
   ATP(4-) + L-glutamate(1-) + ammonium => ADP(3-) + L-glutamine + hydron + phosphate  (cytosol)
   Genes: ABAFGPLL_04408
   Rhea 16169

Genes: ABAFGPLL_00244, ABAFGPLL_02297, ABAFGPLL_00807, ABAFGPLL_00535, ABAFGPLL_00536, ABAFGPLL_04408

Subsystem: Glutamate metabolism